585538.3 (emmamglass/Bacterial_Pathogens_GENRE_Database): Exchange and demand reactions
Organism: Helicobacter pylori 83
50 reactions.

Boundary reactions, cytosol, leaves the system: Biomass.
Boundary reactions, extracellular, both ways: 3MOP; Dethiobiotin; gly-L-asn; Squalene 2,3-oxide; L-met-L-ala; K+; Mg; CoproporphyrinogenIII; Co3+; Manganese(IV) oxide; Ca2+; Na+; Cl-; L-Histidine; TPP; Tetrathionate; H+; Nitrite; methymenaquinol 7; Cytochrome c3+; Ubiquinol-8; H2O; Sulfite; Phosphate; L-Alanine; L-Arginine; L-Asparagine; L-Aspartate; L-Cysteine; L-Glutamine; L-Glutamate; Glycine; L-Isoleucine; L-Leucine; L-Lysine; L-Methionine; L-Phenylalanine; L-Proline; L-Serine; L-Threonine; L-Tryptophan; L-Tyrosine; L-Valine; D-Glucose; Co2+; Mn2+; Fe2+; Histidine; O2.